Biotin metabolism in an organism that the file does not name
Subsystem of eciSM966 (ecModels, model), a genome-scale metabolic model of an organism that the file does not name. It holds 8 reactions and 4 genes.

1. S-Adenosyl-L-methionine:8-amino-7-oxononanoate aminotransferase (r_0982), EC 2.6.1.62
   8-amino-7-oxononanoate + S-adenosyl-L-methionine => 7,8-diaminononanoate + 2 H+ + S-adenosyl-4-methylthio-2-oxobutanoate  (cytoplasm)
   Genes: BIO3 or BIO3 or BIO3

2. 7,8-Diaminononanoate:carbon-dioxide cyclo-ligase (r_0980), EC 6.3.3.3
   7,8-diaminononanoate + ATP + CO2 => ADP + dethiobiotin + H+ + phosphate  (cytoplasm)
   Genes: BIO4 or BIO4 or BIO4

3. 7,8-Diaminononanoate:carbon-dioxide cyclo-ligase (reversible) (r_0980_REV), EC 6.3.3.3
   ADP + dethiobiotin + H+ + phosphate => 7,8-diaminononanoate + ATP + CO2  (cytoplasm)
   Genes: BIO4 or BIO4 or BIO4

4. biotin:CoA ligase (AMP-forming); (No1) (r_0981No1)
   ATP + biotin + H+ + 6.1728e-10 prot_W0TEP9 => biotinyl-5-AMP + diphosphate  (cytoplasm)
   Genes: BPL1

5. 3-hydroxyglutaryl-[acp] methyl ester[c]<=>enoylglutaryl-[acp] methyl ester[c]+H2O[c] (No1) (r_0983No1)
   3-hydroxyglutaryl-[acp] methyl ester + 1.382e-10 prot_W0TAW0 => enoylglutaryl-[acp] methyl ester + H2O  (cytoplasm)
   Genes: FAS1

6. 3-hydroxyglutaryl-[acp] methyl ester[c]<=>enoylglutaryl-[acp] methyl ester[c]+H2O[c] (reversible) (No1) (r_0983_REVNo1)
   enoylglutaryl-[acp] methyl ester + H2O + 1.382e-10 prot_W0TAW0 => 3-hydroxyglutaryl-[acp] methyl ester  (cytoplasm)
   Genes: FAS1

7. 3-hydroxypimeloyl-[acp] methyl ester[c]<=>enoylpimeloyl-[acp] methyl ester[c]+H2O[c] (No1) (r_0984No1)
   3-hydroxypimeloyl-[acp] methyl ester + 1.382e-10 prot_W0TAW0 => enoylpimeloyl-[acp] methyl ester + H2O  (cytoplasm)
   Genes: FAS1

8. 3-hydroxypimeloyl-[acp] methyl ester[c]<=>enoylpimeloyl-[acp] methyl ester[c]+H2O[c] (reversible) (No1) (r_0984_REVNo1)
   enoylpimeloyl-[acp] methyl ester + H2O + 1.382e-10 prot_W0TAW0 => 3-hydroxypimeloyl-[acp] methyl ester  (cytoplasm)
   Genes: FAS1